Transport, Outer Membrane in an organism or community that the file does not name
Subsystem of L_lactis_fbc_delGLUSx_delGLUSy (behzadk/ParaGEM), a genome-scale metabolic model of an organism or community that the file does not name. It holds 5 reactions and 1 gene.
The model file names no subsystems; reactions are grouped by the subsystem or pathway that their identifiers have in BiGG, VMH, KEGG or MetaCyc, so a group may be only a fragment of its pathway.

reaction | equation | compartment | EC | gene rule | PMID
1,4-alpha-D-glucan transport via diffusion (extracellular to periplasm) irreversible | 1,4-alpha-D-glucan [extracellular space] → 1,4-alpha-D-glucan [periplasm] | several | 2.4.1.161 | - | -
3OXOADPt LPAREN ex RPAREN | 3-Oxoadipate [extracellular space] ⇌ 3-Oxoadipate [periplasm] | several | - | - | -
Fe-enterobactin transport via ton system (extracellular) | Fe-enterobactin [extracellular space] + H+ [periplasm] → H+ [cytosol] + Fe-enterobactin [periplasm] | several | - | - | -
4-hydroxyphenylacetate transport via diffusion (extracellular to periplasm) | 4-Hydroxyphenylacetate [extracellular space] ⇌ 4-Hydroxyphenylacetate [periplasm] | several | - | AAK04363_1 | -
Salmochelin S4 Fe III transport via ton system extracellular | H+ [periplasm] + Salmochelin-S4-Fe-III [extracellular space] → H+ [cytosol] + Salmochelin-S4-Fe-III [periplasm] | several | - | - | -